model_r1 (LabFisUFV/lista-GEM): Terpenoid backbone biosynthesis
Organism: an organism or community that the file does not name
36 reactions and 16 genes.

1. acetyl-CoA C-acetyltransferase, EC 2.3.1.9
   2 acetyl-CoA → acetoacetyl-CoA + CoA  (cytoplasm)
   Genes: ODQ70042.1 or ODQ73140.1 or ODQ74452.1 or ODQ76795.1 or ODQ70042.1 or ODQ73140.1 or ODQ74452.1 or ODQ76795.1
   Note: Included by getModelFromHomology

2. hydroxymethylglutaryl CoA synthase, EC 2.3.3.10
   acetoacetyl-CoA + acetyl-CoA + H2O → 3-hydroxy-3-methylglutaryl-CoA + CoA + H+  (cytoplasm)
   Genes: ODQ73086.1
   Note: Included by getModelFromHomology

3. hydroxymethylglutaryl CoA reductase, EC 1.1.1.34
   3-hydroxy-3-methylglutaryl-CoA + 2 H+ + 2 NADPH → (R)-mevalonate + CoA + 2 NADP(+)  (cytoplasm)
   Genes: ODQ70929.1
   Note: Included by getModelFromHomology

4. mevalonate kinase (atp), EC 2.7.1.36
   (R)-mevalonate + ATP → (R)-5-phosphomevalonic acid + ADP + H+  (cytoplasm)
   Genes: ODQ72613.1
   Note: Included by getModelFromHomology

5. phosphomevalonate kinase, EC 2.7.4.2
   (R)-5-phosphomevalonic acid + ATP → (R)-5-diphosphomevalonic acid + ADP  (cytoplasm)
   Genes: ODQ75405.1
   Note: Included by getModelFromHomology

6. mevalonate pyrophoshate decarboxylase, EC 4.1.1.33
   (R)-5-diphosphomevalonic acid + ATP → ADP + CO2 + isopentenyl diphosphate + phosphate  (cytoplasm)
   Genes: ODQ74834.1
   Note: Included by getModelFromHomology

7. dimethylallyltranstransferase, EC 2.5.1.1, 2.5.1.10
   isopentenyl diphosphate + prenyl diphosphate → diphosphate + geranyl diphosphate  (cytoplasm)
   Genes: ODQ75043.1
   Note: Included by getModelFromHomology

8. geranyltranstransferase, EC 2.5.1.1, 2.5.1.10
   geranyl diphosphate + isopentenyl diphosphate → farnesyl diphosphate + diphosphate  (cytoplasm)
   Genes: ODQ75043.1
   Note: Included by getModelFromHomology

9. farnesyltranstransferase, EC 2.5.1.-, 2.5.1.1, 2.5.1.10, 2.5.1.29
   farnesyl diphosphate + isopentenyl diphosphate → geranylgeranyl diphosphate + diphosphate  (cytoplasm)
   Genes: ODQ75122.1
   Note: Included by getModelFromHomology

10. isopentenyl-diphosphate D-isomerase, EC 5.3.3.2
   isopentenyl diphosphate ⇌ prenyl diphosphate  (cytoplasm)
   Genes: ODQ71283.1
   Note: Included by getModelFromHomology

11. mevalonate kinase (ctp), EC 2.7.1.36
   (R)-mevalonate + CTP → (R)-5-phosphomevalonic acid + CDP + H+  (cytoplasm)
   Genes: ODQ72613.1
   Note: Included by getModelFromHomology

12. mevalonate kinase (gtp), EC 2.7.1.36
   (R)-mevalonate + GTP → (R)-5-phosphomevalonic acid + GDP + H+  (cytoplasm)
   Genes: ODQ72613.1
   Note: Included by getModelFromHomology

13. mevalonate kinase (UTP), EC 2.7.1.36
   (R)-mevalonate + UTP → (R)-5-phosphomevalonic acid + H+ + UDP  (cytoplasm)
   Genes: ODQ72613.1
   Note: Included by getModelFromHomology

14. acetyl-CoA C-acetyltransferase, EC 2.3.1.9
   2 acetyl-CoA → acetoacetyl-CoA + CoA  (mitochondrion)
   Genes: ODQ70042.1 or ODQ73140.1 or ODQ74452.1 or ODQ76795.1 or ODQ70042.1 or ODQ73140.1 or ODQ74452.1 or ODQ76795.1
   Note: Included by getModelFromHomology

15. hydroxymethylglutaryl CoA synthase, EC 2.3.3.10
   acetoacetyl-CoA + acetyl-CoA + H2O → 3-hydroxy-3-methylglutaryl-CoA + CoA + H+  (mitochondrion)
   Genes: ODQ73086.1
   Note: Included by getModelFromHomology

16. CAAX farnesyltransferase, EC 2.5.1.58
   4-hydroxybenzoate + nonaprenyl diphosphate ⇌ diphosphate + 2 H+ + nonaprenyl 4-hydroxybenzoate  (cytoplasm)
   Genes: ODQ72784.1 and ODQ72611.1
   Note: Included by getModelFromHomology

17. cis-prenyltransferase step 01, EC 2.5.1.87
   farnesyl diphosphate + isopentenyl diphosphate → diphosphate + geranylgeranyl diphosphate  (lipid particle)
   Genes: ODQ71134.1 or ODQ71134.1
   Note: Included by getModelFromHomology

18. cis-prenyltransferase step 02, EC 2.5.1.87
   geranylgeranyl diphosphate + isopentenyl diphosphate → diphosphate + pentaprenyl diphosphate  (lipid particle)
   Genes: ODQ71134.1 or ODQ71134.1
   Note: Included by getModelFromHomology

19. cis-prenyltransferase step 03, EC 2.5.1.87
   isopentenyl diphosphate + pentaprenyl diphosphate → diphosphate + hexaprenyl diphosphate  (lipid particle)
   Genes: ODQ71134.1 or ODQ71134.1
   Note: Included by getModelFromHomology

20. cis-prenyltransferase step 04, EC 2.5.1.87
   hexaprenyl diphosphate + isopentenyl diphosphate → diphosphate + heptaprenyl diphosphate  (lipid particle)
   Genes: ODQ71134.1 or ODQ71134.1
   Note: Included by getModelFromHomology

21. cis-prenyltransferase step 05, EC 2.5.1.87
   heptaprenyl diphosphate + isopentenyl diphosphate → diphosphate + octaprenyl diphosphate  (lipid particle)
   Genes: ODQ71134.1 or ODQ71134.1
   Note: Included by getModelFromHomology

22. cis-prenyltransferase step 06, EC 2.5.1.87
   isopentenyl diphosphate + octaprenyl diphosphate → diphosphate + nonaprenyl diphosphate  (lipid particle)
   Genes: ODQ71134.1 or ODQ71134.1
   Note: Included by getModelFromHomology

23. cis-prenyltransferase step 07, EC 2.5.1.87
   isopentenyl diphosphate + nonaprenyl diphosphate → decaprenyl diphosphate + diphosphate  (lipid particle)
   Genes: ODQ71134.1 or ODQ71134.1
   Note: Included by getModelFromHomology

24. cis-prenyltransferase step 08, EC 2.5.1.87
   decaprenyl diphosphate + isopentenyl diphosphate → diphosphate + undecaprenyl diphosphate  (lipid particle)
   Genes: ODQ71134.1 or ODQ71134.1
   Note: Included by getModelFromHomology

25. cis-prenyltransferase step 09, EC 2.5.1.87
   isopentenyl diphosphate + undecaprenyl diphosphate → diphosphate + dodecaprenyl diphosphate  (lipid particle)
   Genes: ODQ71134.1 or ODQ71134.1
   Note: Included by getModelFromHomology

26. cis-prenyltransferase step 10, EC 2.5.1.87
   dodecaprenyl diphosphate + isopentenyl diphosphate → diphosphate + tridecaprenyl diphosphate  (lipid particle)
   Genes: ODQ71134.1 or ODQ71134.1
   Note: Included by getModelFromHomology

27. cis-prenyltransferase step 11, EC 2.5.1.87
   isopentenyl diphosphate + tridecaprenyl diphosphate → diphosphate + tetradecaprenyl diphosphate  (lipid particle)
   Genes: ODQ71134.1 or ODQ71134.1
   Note: Included by getModelFromHomology

28. cis-prenyltransferase step 12, EC 2.5.1.87
   isopentenyl diphosphate + tetradecaprenyl diphosphate → diphosphate + pentadecaprenyl diphosphate  (lipid particle)
   Genes: ODQ71134.1 or ODQ71134.1
   Note: Included by getModelFromHomology

29. cis-prenyltransferase step 13, EC 2.5.1.87
   isopentenyl diphosphate + pentadecaprenyl diphosphate → diphosphate + hexadecaprenyl diphosphate  (lipid particle)
   Genes: ODQ71134.1 or ODQ71134.1
   Note: Included by getModelFromHomology

30. cis-prenyltransferase step 14, EC 2.5.1.87
   hexadecaprenyl diphosphate + isopentenyl diphosphate ⇌ diphosphate + heptadecaprenyl diphosphate  (lipid particle)
   Genes: ODQ71134.1 or ODQ71134.1
   Note: Included by getModelFromHomology

31. cis-prenyltransferase step 15, EC 2.5.1.87
   heptadecaprenyl diphosphate + isopentenyl diphosphate ⇌ diphosphate + octadecaprenyl diphosphate  (lipid particle)
   Genes: ODQ71134.1 or ODQ71134.1
   Note: Included by getModelFromHomology

32. cis-prenyltransferase step 16, EC 2.5.1.87
   isopentenyl diphosphate + octadecaprenyl diphosphate → diphosphate + nonadecaprenyl diphosphate  (lipid particle)
   Genes: ODQ71134.1 or ODQ71134.1
   Note: Included by getModelFromHomology

33. cis-prenyltransferase step 17, EC 2.5.1.87
   isopentenyl diphosphate + nonadecaprenyl diphosphate → diphosphate + icosaprenyl diphosphate  (lipid particle)
   Genes: ODQ71134.1 or ODQ71134.1
   Note: Included by getModelFromHomology

34. cis-prenyltransferase step 18, EC 2.5.1.87
   icosaprenyl diphosphate + isopentenyl diphosphate → diphosphate + henicosaprenyl diphosphate  (lipid particle)
   Genes: ODQ71134.1 or ODQ71134.1
   Note: Included by getModelFromHomology

35. cis-prenyltransferase step 19, EC 2.5.1.87
   henicosaprenyl diphosphate + isopentenyl diphosphate → diphosphate + docosaprenyl diphosphate  (lipid particle)
   Genes: ODQ71134.1 or ODQ71134.1
   Note: Included by getModelFromHomology

36. trans-pentaprenyltranstransferase, EC 2.5.1.-
   isopentenyl diphosphate + pentaprenyl diphosphate → diphosphate + hexaprenyl diphosphate  (mitochondrion)
   Genes: ODQ72491.1
   Note: Included by getModelFromHomology